One subsystem of Gut microbiome atlas model msp_0062, a genome-scale metabolic model of Odoribacter splanchnicus (metagenomic species pangenome msp_0062): 7 reactions.
The model file names no subsystems; reactions are grouped by the subsystem or pathway that their identifiers have in BiGG, VMH, KEGG or MetaCyc, so a group may be only a fragment of its pathway.

- NAD + L-Malate <-> NADH + Oxaloacetate + H+ in the cytosol. (S)-malate:NAD+ oxidoreductase (EC 1.1.1.37), no gene assigned.
- ATP + Pyruvate + H2CO3 <-> ADP + Phosphate + Oxaloacetate + H+ in the cytosol. Pyruvate:carbon-dioxide ligase (ADP-forming) (EC 6.4.1.1), no gene assigned.
- L-Malate <-> H2O + Fumarate in the cytosol. (S)-Malate hydro-lyase (EC 4.2.1.2), no gene assigned.
- Succinate + Q <-> Fumarate + QH2 in the cytosol. Succinate:ubiquinone oxidoreductase (EC 1.3.5.1), no gene assigned.
- Citrate <-> H2O + cis-Aconitate in the cytosol. citrate hydro-lyase (EC 4.2.1.3, 4.2.1.4), no gene assigned.
- Isocitrate <-> H2O + cis-Aconitate in the cytosol. isocitrate hydro-lyase (EC 4.2.1.3), no gene assigned.
- CoA + 2-Oxoglutarate + 2 Oxidizedferredoxin -> CO2 + 2 H+ + Succinyl-CoA + 2 Reducedferredoxin in the cytosol. 2-oxoglutarate:ferredoxin oxidoreductase (decarboxylating) (EC 1.2.7.3), no gene assigned.

Subsystem: Citrate cycle (TCA cycle)